Cardiolipin Biosynthesis CL(18:2(9Z,12Z)/18:0/18:1(9Z)/18:2(9Z,12Z)) (SMP0295021, PW300663)

Organism: Mus musculus
Category: Metabolite Pathway / Metabolic
Propagated by homology from PW218955

Summary:
Cardiolipin (CL) is an important component of the inner mitochondrial membrane where it constitutes about 20% of the total lipid composition. It is essential for the optimal function of numerous enzymes that are involved in mitochondrial energy metabolism (Wikipedia). Cardiolipin biosynthesis occurs mainly in the mitochondria, but there also exists an alternative synthesis route for CDP-diacylglycerol that takes place in the endoplasmic reticulum. This second route may supplement this pathway. All membrane-localized enzymes are coloured dark green in the image. First, dihydroxyacetone phosphate (or glycerone phosphate) from glycolysis is used by the cytosolic enzyme glycerol-3-phosphate dehydrogenase [NAD(+)] to synthesize sn-glycerol 3-phosphate. Second, the mitochondrial outer membrane enzyme glycerol-3-phosphate acyltransferase esterifies an acyl-group to the sn-1 position of sn-glycerol 3-phosphate to form 1-acyl-sn-glycerol 3-phosphate (lysophosphatidic acid or LPA). Third, the enzyme 1-acyl-sn-glycerol-3-phosphate acyltransferase converts LPA into phosphatidic acid (PA or 1,2-diacyl-sn-glycerol 3-phosphate) by esterifying an acyl-group to the sn-2 position of the glycerol backbone. PA is then transferred to the inner mitochondrial membrane to continue cardiolipin synthesis. Fourth, magnesium-dependent phosphatidate cytidylyltransferase catalyzes the conversion of PA into CDP-diacylglycerol. Fifth, CDP-diacylglycerol--glycerol-3-phosphate 3-phosphatidyltransferase synthesizes phosphatidylglycerophosphate (PGP). Sixth, phosphatidylglycerophosphatase and protein-tyrosine phosphatase dephosphorylates PGP to form phosphatidylglycerol (PG). Last, cardiolipin synthase catalyzes the synthesis of cardiolipin by transferring a phosphatidyl group from a second CDP-diacylglycerol to PG. It requires a divalent metal cation cofactor.

Reactions among these elements:
1. Dihydroxyacetone phosphate + NADH => Glycerol 3-phosphate + NAD; catalyst: Glycerol-3-phosphate dehydrogenase [NAD(+)], cytoplasmic (Gpd1)
2. Linoleoyl-CoA + Glycerol 3-phosphate => Coenzyme A + LysoPA(18:2(9Z,12Z)/0:0); catalyst: Glycerol-3-phosphate acyltransferase (Gpam), glycerol-3-phosphate acyltransferase
3. LysoPA(18:2(9Z,12Z)/0:0) + Stearoyl-CoA => PA(18:2(9Z,12Z)/18:0) + Coenzyme A; catalyst: 1-Acyl-sn-glycerol-3-phosphate acyltransferase epsilon (Agpat5)
4. Cytidine triphosphate + PA(18:2(9Z,12Z)/18:0) => Pyrophosphate + CDP-DG(18:2(9Z,12Z)/18:0); catalyst: Phosphatidate cytidylyltransferase 2 (Cds2)
5. CDP-DG(18:2(9Z,12Z)/18:0) + Glycerol 3-phosphate => PGP(18:2(9Z,12Z)/18:0) + Cytidine monophosphate; catalyst: CDP-diacylglycerol--glycerol-3-phosphate 3-phosphatidyltransferase, mitochondrial (Pgs1)

Proteins:
Glycerol-3-phosphate dehydrogenase [NAD(+)], cytoplasmic (Gpd1, P13707); Glycerol-3-phosphate dehydrogenase [NAD(+)], cytoplasmic (Gpd1, Q5DTS5); 1-Acyl-sn-glycerol-3-phosphate acyltransferase epsilon (Agpat5, Q9D1E8); 1-acyl-sn-glycerol-3-phosphate acyltransferase epsilon (Agpat5, Q8CGN6); Phosphatidate cytidylyltransferase 2 (Cds2, Q99L43); Phosphatidate cytidylyltransferase 2 (Cds2, Q6NSU1); CDP-diacylglycerol--glycerol-3-phosphate 3-phosphatidyltransferase, mitochondrial (Pgs1, Q8BHF7); CDP-diacylglycerol--glycerol-3-phosphate 3-phosphatidyltransferase, mitochondrial (Pgs1, Q8R4R7); Phosphatidylglycerophosphatase and protein-tyrosine phosphatase 1 (Ptpmt1, Q66GT5); Phosphatidylglycerophosphatase and protein-tyrosine phosphatase 1 (Ptpmt1, Q9D622); Glycerol-3-phosphate acyltransferase; Cardiolipin synthase

Genes in the diagram:
Gpam, Crls1

Metabolites:
CDP-DG(18:1(9Z)/18:2(9Z,12Z)); CDP-DG(18:2(9Z,12Z)/18:0); Coenzyme A; Cytidine monophosphate; Cytidine triphosphate; Dihydroxyacetone phosphate; Glycerol 3-phosphate; Hydrogen Ion; Linoleoyl-CoA; LysoPA(18:2(9Z,12Z)/0:0); NAD; NADH; PA(18:2(9Z,12Z)/18:0); PG(16:0/16:0); PGP(18:2(9Z,12Z)/18:0); Phosphate; Pyrophosphate; Stearoyl-CoA; Water

References:
PMID 3027100, PMID 3755721, PMID 3015943, PMID 1721057, PMID 16682971, PMID 16141072